Terpenoid backbone biosynthesis in Chlamydia trachomatis A/5291
Subsystem of Path2Models BMID000000142340, a genome-scale metabolic model of Chlamydia trachomatis A/5291. It holds 15 reactions and 18 genes.
The model assigns no subsystems; reactions are grouped by the KEGG pathway of their KEGG reaction, so a group may be only a fragment of its pathway. Arrows are two-way because the pipeline did not curate directions.

1. 1-Deoxy-D-xylulose-5-phosphate pyruvate-lyase (carboxylating), EC 2.2.1.7
   H(+) + pyruvate + D-glyceraldehyde 3-phosphate ⇌ CO(2) + 1-deoxy-D-xylulose 5-phosphate(2-)  (intracellular)
   Genes: A5291_00352 or MetaCyc_GJU4_350_MONOMER

2. 1-Deoxy-D-xylulose-5-phosphate isomeroreductase, EC 1.1.1.267
   H(+) + NADPH + 1-deoxy-D-xylulose 5-phosphate(2-) ⇌ 2-C-methyl-D-erythritol 4-phosphate(2-) + NADP(+)  (intracellular)
   Genes: A5291_00075 or MetaCyc_GJU4_75_MONOMER

3. CTP: 2-C-Methyl-D-erythritol 4-phosphate cytidylyltransferase, EC 2.7.7.60
   H(+) + diphosphate(3-) + 4-CDP-2-C-methyl-D-erythritol(2-) ⇌ H(+) + 2-C-methyl-D-erythritol 4-phosphate(2-) + CTP(3-)  (intracellular)
   Genes: A5291_00495 or MetaCyc_GJU4_490_MONOMER

4. dimethyallyl diphosphate:NADP+ oxidoreductase, EC 1.17.1.2
   Dimethylallyl diphosphate + H2O + NADP(+) ⇌ H(+) + NADPH + 1-hydroxy-2-methyl-2-(E)-butenyl 4-diphosphate  (intracellular)
   Genes: A5291_00925 or MetaCyc_GJU4_916_MONOMER

5. (E)-4-hydroxy-3-methylbut-2-en-1-yl-diphosphate:oxidized ferredoxin oxidoreductase (hydrating), EC 1.17.7.1
   H(+) + 2-C-methyl-D-erythritol 2,4-cyclic diphosphate(2-) + 2 reduced ferredoxin ⇌ 2 oxidized ferredoxin + H2O + 1-hydroxy-2-methyl-2-(E)-butenyl 4-diphosphate  (intracellular)
   Genes: A5291_00059 or MetaCyc_GJU4_60_MONOMER

6. R08210, EC 1.17.1.2
   Dimethylallyl diphosphate + H2O + NAD(+) ⇌ H(+) + NADH(2-) + 1-hydroxy-2-methyl-2-(E)-butenyl 4-diphosphate  (intracellular)
   Genes: A5291_00925

7. isopentenyl-diphosphate:NAD(P)+ oxidoreductase, EC 1.17.1.2
   H2O + NADP(+) + Isopentenyl diphosphate ⇌ H(+) + NADPH + 1-hydroxy-2-methyl-2-(E)-butenyl 4-diphosphate  (intracellular)
   Genes: A5291_00925 or MetaCyc_GJU4_916_MONOMER

8. isopentenyl-diphosphate:NAD+ oxidoreductase, EC 1.17.1.2
   H2O + NAD(+) + Isopentenyl diphosphate ⇌ H(+) + NADH(2-) + 1-hydroxy-2-methyl-2-(E)-butenyl 4-diphosphate  (intracellular)
   Genes: A5291_00925

9. ATP:4-(Cytidine 5'-diphospho)-2-C-methyl-D-erythritol 2-phosphotransferase, EC 2.7.1.148
   H(+) + 4-CDP-2-C-methyl-D-erythritol 2-phosphate + ADP ⇌ 4-CDP-2-C-methyl-D-erythritol(2-) + ATP  (intracellular)
   Genes: A5291_00865 or MetaCyc_GJU4_855_MONOMER

10. 2-Phospho-4-(cytidine 5'-diphospho)-2-C-methyl-D-erythritol CMP-lyase (cyclizing), EC 4.6.1.12
   4-CDP-2-C-methyl-D-erythritol 2-phosphate ⇌ 2-C-methyl-D-erythritol 2,4-cyclic diphosphate(2-) + CMP  (intracellular)
   Genes: A5291_00466 or MetaCyc_GJU4_460_MONOMER

11. Isopentenyl-diphosphate delta3-delta2-isomerase, EC 5.3.3.2
   Dimethylallyl diphosphate ⇌ Isopentenyl diphosphate  (intracellular)

12. GPPSYN-RXN, EC 2.5.1.1, 2.5.1.10, 2.5.1.29
   Dimethylallyl diphosphate + Isopentenyl diphosphate ⇌ Geranyl diphosphate + diphosphate(3-)  (intracellular)
   Genes: A5291_00672 or MetaCyc_GJU4_661_MONOMER

13. Geranyl-diphosphate:isopentenyl-diphosphate geranyltrans-transferase, EC 2.5.1.1, 2.5.1.10, 2.5.1.29
   Geranyl diphosphate + Isopentenyl diphosphate ⇌ diphosphate(3-) + Farnesyl diphosphate  (intracellular)
   Genes: A5291_00672

14. (2E,6E)-farnesyl-diphosphate:isopentenyl-diphosphate cistransferase (adding 8 isopentenyl units), EC 2.5.1.31
   Farnesyl diphosphate + 8 Isopentenyl diphosphate ⇌ 8 diphosphate(3-) + Undecaprenyl diphosphate  (intracellular)
   Genes: A5291_00483 or MetaCyc_GJU4_477_MONOMER

15. trans,trans-Farnesyl-diphosphate:isopentenyl-diphosphate farnesyltranstransferase, EC 2.5.1.29
   Farnesyl diphosphate + Isopentenyl diphosphate ⇌ diphosphate(3-) + Geranylgeranyl diphosphate  (intracellular)
   Genes: A5291_00672